Cyanoamino acid metabolism in an organism or community that the file does not name
Subsystem of 1496.3072.PATRIC.KEGGprot.bhi (csbl/cdifficile_diet_interactions), a genome-scale metabolic model of an organism or community that the file does not name. It holds 5 reactions and 6 genes.
The model file names no subsystems; reactions are grouped by the subsystem or pathway that their identifiers have in BiGG, VMH, KEGG or MetaCyc, so a group may be only a fragment of its pathway.
Identifiers like noa:BKM31_32915 are KEGG genes, often of other species, which seem to stand in for this genome's matching genes.

1. (R)-Prunasin beta-D-glucohydrolase, EC 3.2.1.118
   H2O + (R)-Prunasin ⇌ Mandelonitrile + ALPHA-D-GLUCOSE  (cytosol)
   Genes: noa:BKM31_32915 or now:GBF35_11770

2. amygdalin beta-glucosidase, EC 3.2.1.117
   (R)-Prunasin + ALPHA-D-GLUCOSE ⇌ (R)-Amygdalin + H2O  (cytosol)
   Genes: noa:BKM31_32915 or now:GBF35_11770

3. alpha-Aminopropiononitrile aminohydrolase, EC 3.5.5.1
   alpha-Aminopropiononitrile + 2 H2O + H+ ⇌ D-Alanine + NH3  (cytosol)
   Genes: cdc:CD196_2686 or lrs:PX52LOC_04805

4. gamma-Amino-gamma-cyanobutanoate aminohydrolase, EC 3.5.5.1
   4-Amino-4-cyanobutanoic acid + 2 H2O ⇌ NH3 + D-Glutamate  (cytosol)
   Genes: cdc:CD196_2686 or lrs:PX52LOC_04805

5. (5-Glutamyl)-peptide:amino-acid 5-glutamyltransferase, EC 2.3.2.2
   L-3-Cyanoalanine + L-Glutamate ⇌ gamma-Glutamyl-beta-cyanoalanine + H2O  (cytosol)
   Genes: cdf:CD630_15340 or hpaz:K756_11830

Genes: noa:BKM31_32915, now:GBF35_11770, cdc:CD196_2686, lrs:PX52LOC_04805, cdf:CD630_15340, hpaz:K756_11830